Nonribosomal peptide structures - Bacillus sp. SDLI1
KEGG pathway bacs01054
Organism: Bacillus sp. SDLI1 (Prokaryotes > Bacteria > Bacilli > Bacillus)
The steps and any description are KEGG's general ones. This genome's genes are matched to them by orthology.
Class: Metabolism > Metabolism of terpenoids and polyketides

Genes:
* AUL54_09000: non-ribosomal peptide synthetase [K15654]
* AUL54_08995: non-ribosomal peptide synthetase [K15655]
* AUL54_08990: non-ribosomal peptide synthetase [K15656]
* AUL54_01495: non-ribosomal peptide synthetase [K15661]
* AUL54_01500: non-ribosomal peptide synthetase [K15662]
* AUL54_01505: non-ribosomal peptide synthetase [K15663]
* AUL54_01365: non-ribosomal peptide synthetase [K15666]
* AUL54_01370: non-ribosomal peptide synthetase [K15667]
* AUL54_01375: non-ribosomal peptide synthetase [K15668]
* AUL54_01355: non-ribosomal peptide synthetase [K15664]
* AUL54_01360: non-ribosomal peptide synthetase [K15665]
* AUL54_07445: hypothetical protein [K01779; EC 5.1.1.13]
